One subsystem of EMBL GEMs Wolbachia endosymbiont strain TRS of Brugia malayi, a genome-scale metabolic model of Wolbachia endosymbiont strain TRS of Brugia malayi: 59 reactions and 41 genes.
The model file names no subsystems; reactions are grouped by the subsystem or pathway that their identifiers have in BiGG, VMH, KEGG or MetaCyc, so a group may be only a fragment of its pathway.

reaction | equation | compartment | EC | gene rule | PMID
Acyl-carrier protein synthase | Apoprotein + CoA => Acyl carrier protein + H+ + Adenosine 3',5'-bisphosphate | cytosol | 2.7.8.7 | WP_011256280.1 | -
Biotin synthase | Dethiobiotin + 2 Sulfur <=> Biotin + Hydrogen sulfide | cytosol | 2.8.1.6 | - | -
3,4-Dihydroxy-2-butanone-4-phosphate synthase | D-Ribulose 5-phosphate => 3,4-dihydroxy-2-butanone 4-phosphate + Formate + H+ | cytosol | 4.1.99.12 | WP_011256477.1 or WP_011256511.1 | -
Riboflavin synthase | 4-(1-D-Ribitylamino)-5-aminouracil + 3,4-dihydroxy-2-butanone 4-phosphate => 6,7-Dimethyl-8-(1-D-ribityl)lumazine + 2 H2O + Phosphate | cytosol | 2.5.1.78 | - | -
Riboflavin synthase | 2 6,7-Dimethyl-8-(1-D-ribityl)lumazine => 4-(1-D-Ribitylamino)-5-aminouracil + Riboflavin | cytosol | 2.5.1.9 | WP_011256285.1 or WP_011256390.1 | -
Riboflavin kinase | ATP + Riboflavin => ADP + FMN + H+ | cytosol | 2.7.1.26 | WP_011256614.1 | -
FMN adenylyltransferase | ATP + FMN + H+ => FAD + Diphosphate | cytosol | 2.7.7.2 | WP_011256614.1 | -
Dihydrofolate reductase | 7,8-Dihydrofolate + H+ + NADPH <=> NADP+ + 5,6,7,8-Tetrahydrofolate | cytosol | 1.5.1.3 | - | -
1-deoxy-D-xylulose 5-phosphate synthase | Glyceraldehyde 3-phosphate + H+ + Pyruvate => CO2 + 1-deoxy-D-xylulose 5-phosphate | cytosol | 2.2.1.7 | - | -
1-deoxy-D-xylulose reductoisomerase | 1-deoxy-D-xylulose 5-phosphate + H+ + NADPH => 2-C-methyl-D-erythritol 4-phosphate + NADP+ | cytosol | 1.1.1.267 | WP_011256380.1 | -
2-C-methyl-D-erythritol 4-phosphate cytidylyltransferase | 2-C-methyl-D-erythritol 4-phosphate + CTP + H+ => 4-(cytidine 5'-diphospho)-2-C-methyl-D-erythritol + Diphosphate | cytosol | 2.7.7.60 | WP_083750419.1 | -
4-(cytidine 5'-diphospho)-2-C-methyl-D-erythritol kinase | 4-(cytidine 5'-diphospho)-2-C-methyl-D-erythritol + ATP => 2-phospho-4-(cytidine 5'-diphospho)-2-C-methyl-D-erythritol + ADP + H+ | cytosol | 2.7.1.148 | WP_011256374.1 | -
2-C-methyl-D-erythritol 2,4-cyclodiphosphate synthase | 2-phospho-4-(cytidine 5'-diphospho)-2-C-methyl-D-erythritol => 2-C-methyl-D-erythritol 2,4-cyclodiphosphate + CMP | cytosol | 4.6.1.12 | WP_083750419.1 | -
2C-methyl-D-erythritol 2,4 cyclodiphosphate dehydratase | 2-C-methyl-D-erythritol 2,4-cyclodiphosphate + NADH => 1-hydroxy-2-methyl-2-(E)-butenyl 4-diphosphate + H2O + NAD+ | cytosol | - | WP_011256979.1 | -
1-hydroxy-2-methyl-2-(E)-butenyl 4-diphosphate reductase (dmpp) | H+ + 1-hydroxy-2-methyl-2-(E)-butenyl 4-diphosphate + NADH => Dimethylallyl diphosphate + H2O + NAD+ | cytosol | 1.17.1.2 | WP_011256248.1 or WP_011256261.1 | -
Dimethylallyltranstransferase | Dimethylallyl diphosphate + Isopentenyl diphosphate => Geranyl diphosphate + Diphosphate | cytosol | 2.5.1.1 | WP_011256730.1 or WP_011256934.1 | -
Geranyltranstransferase | Geranyl diphosphate + Isopentenyl diphosphate => Farnesyl diphosphate + Diphosphate | cytosol | 2.5.1.10 | WP_011256730.1 or WP_011256934.1 | -
Heme O synthase | Farnesyl diphosphate + H2O + Protoheme => Heme O + Diphosphate | cytosol | 2.5.1.- | WP_011256505.1 | -
Octaprenyl pyrophosphate synthase | Farnesyl diphosphate + 5 Isopentenyl diphosphate => All-trans-Octaprenyl diphosphate + 5 Diphosphate | cytosol | 2.5.1.90 | WP_011256730.1 | -
1,4-dihydroxy-2-naphthoate octaprenyltransferase | 1,4-Dihydroxy-2-naphthoate + All-trans-Octaprenyl diphosphate => 2-Demethylmenaquinone 8 + CO2 + H+ + Diphosphate | cytosol | - | - | -
S-adenosylmethione:2-demethylmenaquinone methyltransferase | 2-Demethylmenaquinone 8 + S-Adenosyl-L-methionine => S-Adenosyl-L-homocysteine + H+ + Menaquinone 8 | cytosol | - | WP_011256403.1 | -
Hydroxybenzoate octaprenyltransferase | 4-Hydroxybenzoate + All-trans-Octaprenyl diphosphate => 3-Octaprenyl-4-hydroxybenzoate + Diphosphate | cytosol | 2.5.1.39 | WP_011256733.1 | -
Octaprenyl-hydroxybenzoate decarboxylase | 3-Octaprenyl-4-hydroxybenzoate + H+ => 2-Octaprenylphenol + CO2 | cytosol | 4.1.1.98 | WP_011256274.1 or WP_011256578.1 or (WP_011256274.1 and WP_011256578.1) | -
2-Octaprenylphenol hydroxylase | 2-Octaprenylphenol + 0.5 O2 => 2-Octaprenyl-6-hydroxyphenol | cytosol | - | WP_011256911.1 | -
Undecaprenyl diphosphate synthase | Farnesyl diphosphate + 8 Isopentenyl diphosphate => 8 Diphosphate + Undecaprenyl diphosphate | cytosol | 2.5.1, 2.5.1.31, 2.5.1. | WP_011257001.1 | -
1-hydroxy-2-methyl-2-(E)-butenyl 4-diphosphate reductase (ipdp) | H+ + 1-hydroxy-2-methyl-2-(E)-butenyl 4-diphosphate + NADH => H2O + Isopentenyl diphosphate + NAD+ | cytosol | 1.17.1.2 | WP_011256248.1 or WP_011256261.1 | -
Glutathione oxidoreductase | Oxidized glutathione + H+ + NADPH <=> 2 Reduced glutathione + NADP+ | cytosol | 1.8.1.7 | - | -
GTP cyclohydrolase II (25drapp) | GTP + 3 H2O => 2,5-Diamino-6-(ribosylamino)-4-(3H)-pyrimidinone 5'-phosphate + Formate + 2 H+ + Diphosphate | cytosol | 3.5.4.25 | WP_011256511.1 | -
Diaminohydroxyphosphoribosylaminopryrimidine deaminase (25drapp) | 2,5-Diamino-6-(ribosylamino)-4-(3H)-pyrimidinone 5'-phosphate + H+ + H2O => 5-Amino-6-(5'-phosphoribosylamino)uracil + Ammonium | cytosol | 3.5.4.26 | WP_011256228.1 | -
5-amino-6-(5-phosphoribosylamino)uracil reductase | 5-Amino-6-(5'-phosphoribosylamino)uracil + H+ + NADPH => 5-Amino-6-(5'-phosphoribitylamino)uracil + NADP+ | cytosol | 1.1.1.193 | WP_011256228.1 | -
Pyrimidine phosphatase | 5-Amino-6-(5'-phosphoribitylamino)uracil + H2O => 4-(1-D-Ribitylamino)-5-aminouracil + Phosphate | cytosol | 3.1.3.- | - | -
Lipoyl(octanoyl) transferase | H+ + Octanoyl-ACP (n-C8:0ACP) => Acyl carrier protein + Octanoate (protein bound) | cytosol | - | WP_011256434.1 | -
Lipoate synthase | [4Fe-4S] iron-sulfur cluster + 2 S-Adenosyl-L-methionine + H+ + NAD+ + Octanoate (protein bound) => [2Fe-2S] iron-sulfur cluster + 2 5'-Deoxyadenosine + 2 Fe2+ + Lipoate (protein bound) + 2 L-Methionine + NADH | cytosol | - | WP_011256502.1 | -
Biotin synthase | [2Fe-2S] iron-sulfur cluster + S-Adenosyl-L-methionine + Dethiobiotin => [2Fe-1S] desulfurated iron-sulfur cluster + Biotin + 5'-Deoxyadenosine + H+ + L-Methionine | cytosol | - | - | -
ISC [2Fe-2S] regeneration | [2Fe-1S] desulfurated iron-sulfur cluster + IscS with bound sulfur + IscU scaffold protein => 4 H+ + IscS sulfur acceptor protein + IscU with bound [2Fe-2S] cluster | cytosol | - | WP_011256953.1 and WP_041571528.1 | -
ISC Cysteine desulfuration | L-Cysteine + IscS sulfur acceptor protein => L-Alanine + IscS with bound sulfur | cytosol | - | WP_041571528.1 or WP_083750425.1 | -
ISC [2Fe-2S] Synthesis II | FADH2 + 2 Fe2+ + 2 IscS with bound sulfur + IscU with bound [2Fe-2S] cluster => FAD + 6 H+ + 2 IscS sulfur acceptor protein + IscU with two bound [2Fe-2S] clusters | cytosol | - | - | -
ISC [4Fe-4S] Reduction | FADH2 + 2 H+ + IscU with two bound [2Fe-2S] clusters => FAD + IscU with bound [4Fe-4S] cluster | cytosol | - | WP_011256953.1 | -
ISC [4Fe-4S] Transfer | 4 H+ + IscU with bound [4Fe-4S] cluster => [4Fe-4S] iron-sulfur cluster + IscU scaffold protein | cytosol | - | WP_011256953.1 and WP_011256954.1 | -
ISC [2Fe-2S] Transfer | 4 H+ + IscU with bound [2Fe-2S] cluster => [2Fe-2S] iron-sulfur cluster + IscU scaffold protein | cytosol | - | WP_011256953.1 and WP_011256954.1 | -
5'-deoxyadenosine nuclosidase | 5'-Deoxyadenosine + H2O => 5'-deoxyribose + Adenine | cytosol | - | - | -
Ferrochelatase | Fe2+ + Protoporphyrin => 2 H+ + Protoheme | cytosol | 4.99.1.1 | WP_011256916.1 | -
NAD diphosphatase | H2O + NAD+ => AMP + 2 H+ + NMN | cytosol | 3.6.1.9 | WP_011256746.1 | -
Nicotinamide-nucleotide adenylyltransferase | ATP + H+ + NMN => NAD+ + Diphosphate | cytosol | 2.7.7.18 | - | -
NAD kinase | ATP + NAD+ => ADP + H+ + NADP+ | cytosol | 2.7.1.23 | WP_011256598.1 | -
Naphthoate synthase | O-Succinylbenzoyl-CoA => CoA + 1,4-Dihydroxy-2-naphthoate | cytosol | 4.1.3.36 | - | -
Pantetheine-phosphate adenylyltransferase | ATP + H+ + Pantetheine 4'-phosphate => Dephospho-CoA + Diphosphate | cytosol | 2.7.7.3 | WP_011256998.1 | -
Dephospho-CoA kinase | ATP + Dephospho-CoA => ADP + CoA + H+ | cytosol | 2.7.1.24 | WP_011256458.1 | -
Thiamine kinase | ATP + Thiamin => ADP + H+ + Thiamin monophosphate | cytosol | 2.7.1.89 | - | -
Thiamine-phosphate kinase | ATP + Thiamin monophosphate => ADP + Thiamine diphosphate | cytosol | 2.7.4.16 | - | -
Coproporphyrinogen oxidase (O2 required) | Coproporphyrinogen III + 2 H+ + O2 => 2 CO2 + 2 H2O + Protoporphyrinogen IX | cytosol | 1.3.3.3 | WP_011256906.1 | -
Protoporphyrinogen oxidase (aerobic) | 1.5 O2 + Protoporphyrinogen IX => 3 H2O + Protoporphyrin | cytosol | 1.3.3.4 | WP_041571401.1 or WP_041571551.1 | -
Glutamate-1-semialdehyde aminotransferase | L-Glutamate 1-semialdehyde <=> 5-Amino-4-oxopentanoate | cytosol | 5.4.3.8 | - | -
Porphobilinogen synthase | 2 5-Amino-4-oxopentanoate => H+ + 2 H2O + Porphobilinogen | cytosol | 4.2.1.24 | WP_041571452.1 | -
Hydroxymethylbilane synthase | H2O + 4 Porphobilinogen => Hydroxymethylbilane + 4 Ammonium | cytosol | 4.3.1.8 | WP_011256974.1 | -
Uroporphyrinogen-III synthase | Hydroxymethylbilane => H2O + Uroporphyrinogen III | cytosol | 4.2.1.75 | - | -
Uroporphyrinogen decarboxylase (uroporphyrinogen III) | 4 H+ + Uroporphyrinogen III => 4 CO2 + Coproporphyrinogen III | cytosol | 4.1.1.37 | WP_041571524.1 | -
Glutamyl-tRNA reductase | L-Glutamyl-tRNA(Glu) + H+ + NADPH => L-Glutamate 1-semialdehyde + NADP+ + TRNA (Glu) | cytosol | 1.2.1.70 | - | -
Glutamyl-tRNA synthetase | ATP + L-Glutamate + TRNA (Glu) => AMP + L-Glutamyl-tRNA(Glu) + Diphosphate | cytosol | 6.1.1.24 | WP_011256643.1 or WP_011256651.1 | -

Genes: WP_011256280.1, WP_011256403.1, WP_011256228.1, WP_011256374.1, WP_011256906.1, WP_011256477.1, WP_011256511.1, WP_011256730.1, WP_011256934.1, WP_011256248.1, WP_011256261.1, WP_011256458.1, WP_011256380.1, WP_011256916.1, WP_011256614.1, WP_011256643.1, WP_011256651.1, WP_011256733.1, WP_011256505.1, WP_011256974.1, WP_011256953.1, WP_041571528.1, WP_011256954.1, WP_083750425.1, WP_011256434.1, WP_011256502.1, WP_011256979.1, WP_083750419.1, WP_011256746.1, WP_011256598.1, WP_011256274.1, WP_011256578.1, WP_011256911.1, WP_041571452.1, WP_041571401.1, WP_041571551.1, WP_011256998.1, WP_011256285.1, WP_011256390.1, WP_011257001.1, WP_041571524.1

Subsystem: Cofactor and Prosthetic Group Biosynthesis